AAA027J17Balanced (celawson87/reverseEcology): Teichoic and lipoteichoic acids biosynthesis|Methicillin resistance in Staphylococci|Teichuronic acid biosynthesis
Organism: an organism or community that the file does not name
10 reactions and 2 genes.

1. myristoyl-lipoteichoic acid synthesis (n=24), linked, N-acetylglucosamine substituted, EC 2.7.8.-
   Myristoyllipoteichoic acid (n=24), linked, unsubstituted + 24 UDP-N-acetylglucosamine ⇌ 24 UDP + Myristoyllipoteichoic acid (n=24), linked, N-acetyl-D-glucosamine  (cytoplasm)
   Genes: kb|g.236159.CDS.458 or kb|g.236159.CDS.524

2. anteisoheptadecanoyl-lipoteichoic acid synthesis (n=24), linked, N-acetylglucosamine substituted, EC 2.7.8.-
   24 UDP-N-acetylglucosamine + Anteisoheptadecanoyllipoteichoic acid (n=24), linked, unsubstituted ⇌ 24 UDP + Anteisoheptadecanoyllipoteichoic acid (n=24), linked, N-acetyl-D-glucosamine  (cytoplasm)
   Genes: kb|g.236159.CDS.458 or kb|g.236159.CDS.524

3. isohexadecanoyl-lipoteichoic acid synthesis (n=24), linked, N-acetylglucosamine substituted, EC 2.7.8.-
   24 UDP-N-acetylglucosamine + Isohexadecanoyllipoteichoic acid (n=24), linked, unsubstituted ⇌ 24 UDP + Isohexadecanoyllipoteichoic acid (n=24), linked, N-acetyl-D-glucosamine  (cytoplasm)
   Genes: kb|g.236159.CDS.458 or kb|g.236159.CDS.524

4. stearoyl-lipoteichoic acid synthesis (n=24), linked, N-acetylglucosamine substituted, EC 2.7.8.-
   24 UDP-N-acetylglucosamine + Stearoyllipoteichoic acid (n=24), linked, unsubstituted ⇌ 24 UDP + Stearoyllipoteichoic acid (n=24), linked, N-acetyl-D-glucosamine  (cytoplasm)
   Genes: kb|g.236159.CDS.458 or kb|g.236159.CDS.524

5. palmitoyl-lipoteichoic acid synthesis (n=24), linked, N-acetylglucosamine substituted, EC 2.7.8.-
   24 UDP-N-acetylglucosamine + Palmitoyllipoteichoic acid (n=24), linked, unsubstituted ⇌ 24 UDP + Palmitoyllipoteichoic acid (n=24), linked, N-acetyl-D-glucosamine  (cytoplasm)
   Genes: kb|g.236159.CDS.458 or kb|g.236159.CDS.524

6. isotetradecanoyl-lipoteichoic acid synthesis (n=24), linked, N-acetylglucosamine substituted, EC 2.7.8.-
   24 UDP-N-acetylglucosamine + Isotetradecanoyllipoteichoic acid (n=24), linked, unsubstituted ⇌ 24 UDP + Isotetradecanoyllipoteichoic acid (n=24), linked, N-acetyl-D-glucosamine  (cytoplasm)
   Genes: kb|g.236159.CDS.458 or kb|g.236159.CDS.524

7. isoheptadecanoyl-lipoteichoic acid synthesis (n=24), linked, N-acetylglucosamine substituted, EC 2.7.8.-
   24 UDP-N-acetylglucosamine + Isoheptadecanoyllipoteichoic acid (n=24), linked, unsubstituted ⇌ 24 UDP + Isoheptadecanoyllipoteichoic acid (n=24), linked, N-acetyl-D-glucosamine  (cytoplasm)
   Genes: kb|g.236159.CDS.458 or kb|g.236159.CDS.524

8. anteisopentadecanoyl-lipoteichoic acid synthesis (n=24), linked, N-acetylglucosamine substituted, EC 2.7.8.-
   24 UDP-N-acetylglucosamine + Anteisopentadecanoyllipoteichoic acid (n=24), linked, unsubstituted ⇌ 24 UDP + Anteisopentadecanoyllipoteichoic acid (n=24), linked, N-acetyl-D-glucosamine  (cytoplasm)
   Genes: kb|g.236159.CDS.458 or kb|g.236159.CDS.524

9. UDP-N-acetylglucosamine:undecaprenylphosphate N-acetylglucosamine -1-phosphate transferase, EC 2.7.8.33
   UDP-N-acetylglucosamine + Undecaprenylphosphate ⇌ UMP + Undecaprenyl diphospho N-acetyl-glucosamine  (cytoplasm)
   Genes: kb|g.236159.CDS.458 or kb|g.236159.CDS.524

10. isopentadecanoyl-lipoteichoic acid synthesis (n=24), linked, N-acetylglucosamine substituted, EC 2.7.8.-
   24 UDP-N-acetylglucosamine + Isopentadecanoyllipoteichoic acid (n=24), linked, unsubstituted ⇌ 24 UDP + Isopentadecanoyllipoteichoic acid (n=24), linked, N-acetyl-D-glucosamine  (cytoplasm)
   Genes: kb|g.236159.CDS.458 or kb|g.236159.CDS.524

Genes: kb|g.236159.CDS.458, kb|g.236159.CDS.524